# Cardiolipin Biosynthesis CL(13:0/18:0/20:0/i-21:0) (SMP0622481)

Organism: Rattus norvegicus
Category: Metabolite Pathway / Metabolic
Propagated by homology from SMP0195497

## Description
Cardiolipin (CL) is an important component of the inner mitochondrial membrane where it constitutes about 20% of the total lipid composition. It is essential for the optimal function of numerous enzymes that are involved in mitochondrial energy metabolism (Wikipedia). Cardiolipin biosynthesis occurs mainly in the mitochondria, but there also exists an alternative synthesis route for CDP-diacylglycerol that takes place in the endoplasmic reticulum. This second route may supplement this pathway. All membrane-localized enzymes are coloured dark green in the image. First, dihydroxyacetone phosphate (or glycerone phosphate) from glycolysis is used by the cytosolic enzyme glycerol-3-phosphate dehydrogenase [NAD(+)] to synthesize sn-glycerol 3-phosphate. Second, the mitochondrial outer membrane enzyme glycerol-3-phosphate acyltransferase esterifies an acyl-group to the sn-1 position of sn-glycerol 3-phosphate to form 1-acyl-sn-glycerol 3-phosphate (lysophosphatidic acid or LPA). Third, the enzyme 1-acyl-sn-glycerol-3-phosphate acyltransferase converts LPA into phosphatidic acid (PA or 1,2-diacyl-sn-glycerol 3-phosphate) by esterifying an acyl-group to the sn-2 position of the glycerol backbone. PA is then transferred to the inner mitochondrial membrane to continue cardiolipin synthesis. Fourth, magnesium-dependent phosphatidate cytidylyltransferase catalyzes the conversion of PA into CDP-diacylglycerol. Fifth, CDP-diacylglycerol--glycerol-3-phosphate 3-phosphatidyltransferase synthesizes phosphatidylglycerophosphate (PGP). Sixth, phosphatidylglycerophosphatase and protein-tyrosine phosphatase dephosphorylates PGP to form phosphatidylglycerol (PG). Last, cardiolipin synthase catalyzes the synthesis of cardiolipin by transferring a phosphatidyl group from a second CDP-diacylglycerol to PG. It requires a divalent metal cation cofactor.

## References
PMID 15057822, PMID 22673903, PMID 15489334, PMID 15632090